One subsystem of mergedModel (LewisLabUCSD/celegans_reconciliation), a genome-scale metabolic model of Caenorhabditis elegans: 30 reactions and 30 genes.

- GDP-D-mannose + N,N'-Diacetylchitobiosyldiphosphodolichol -> H+ + GDP + beta-D-Mannosyldiacetylchitobiosyldiphosphodolichol in the cytosol. chitobiosyldiphosphodolichol beta-mannosyltransferase, encoded by algn-1 [WBGene00020820]. GENE_LIST: T26A5.4
Equation: [c] : chito2pdol + gdpmann = gdp + h + mpdol
- GDP-D-mannose + beta-D-Mannosyldiacetylchitobiosyldiphosphodolichol -> H+ + GDP + alpha-D-mannosyl-beta-D-mannosyl-diacylchitobiosyldiphosphodolichol in the cytosol. GDP-mannose:glycolipid 3-alpha-D-mannosyltransferase, encoded by algn-2 [WBGene00017282]. GENE_LIST: F09E5.2
Equation: [c] : gdpmann + mpdol = gdp + h + m1mpdol
- GDP-D-mannose + alpha-D-mannosyl-beta-D-mannosyl-diacylchitobiosyldiphosphodolichol -> H+ + GDP + (alpha-D-mannosyl)2-beta-D-mannosyl-diacetylchitobiosyldiphosphodolichol in the cytosol. GDP-D-mannose:D-Man-alpha-(1->3)-D-Man-beta-(1->4)-D-GlcNAc-beta-(1->4)-D-GlcNAc-diphosphodolichol alpha-6-mannosyltransferase, encoded by algn-2 [WBGene00017282]. GENE_LIST: F09E5.2
Equation: [c] : gdpmann + m1mpdol = gdp + h + m2mpdol
- 2 GDP-D-mannose + (alpha-D-mannosyl)2-beta-D-mannosyl-diacetylchitobiosyldiphosphodolichol -> 2 H+ + 2 GDP + (alpha-D-Mannosyl)4-beta-D-mannosyl-diacetylchitobiosyldiphosphodolichol in the cytosol. GDP-mannose:glycolipid 1,2-alpha-D-mannosyltransferase; GDP-mannose:glycolipid 1,2-alpha-D-mannosyltransferase, encoded by algn-11 [WBGene00015162]. GENE_LIST: B0361.8
Equation: [c] : (2) gdpmann + m2mpdol = (2) gdp + (2) h + m4mpdol
- Dolichyl phosphate D-mannose + (alpha-D-Mannosyl)4-beta-D-mannosyl-diacetylchitobiosyldiphosphodolichol -> H+ + Dolichol phosphate + (alpha-D-Mannosyl)5-beta-D-mannosyl-diacetylchitobiosyldiphosphodolichol in the cytosol. dolichyl-phosphate-mannose-glycolipid alpha-mannosyltransferase (5man to 6man), encoded by algn-3 [WBGene00010720]. GENE_LIST: K09E4.2
Equation: [c] : dolmanp + m4mpdol = dolp + h + m5mpdol
- UDPglucose + Dolichol phosphate -> UDP + Dolichyl beta-D-glucosyl phosphate in the cytosol. UDPglucose:dolichyl-phosphate beta-D-glucosyltransferase, encoded by algn-5 [WBGene00019276]. GENE_LIST: H43I07.3
Equation: [c] : dolp + udpg = dolglcp + udp
- Dolichyl beta-D-glucosyl phosphate + (alpha-D-Mannosyl)8-beta-D-mannosyl-diacetylchitobiosyldiphosphodolichol -> H+ + Dolichol phosphate + alpha-D-Glucosyl-(alpha-D-mannosyl)8-beta-D-mannosyl-diacetylchitobiosyldiphosphodolichol in the cytosol. dolichyl-P-Glc:Man9GlcNAc2-PP-dolichol alpha-1,3-glucosyltransferase, encoded by algn-6 [WBGene00007435]. GENE_LIST: C08B11.8
Equation: [c] : dolglcp + m8mpdol = dolp + g1m8mpdol + h
- Phosphate + dolichyl diphosphate <-> Diphosphate + Dolichol phosphate in the cytosol. Dolichyl-diphosphate:polyphosphate phosphotransferase, encoded by unknown gene. GENE_LIST:
Equation: [c] : doldp + pi = dolp + ppi
- Dolichyl beta-D-glucosyl phosphate + alpha-D-Glucosyl-(alpha-D-mannosyl)8-beta-D-mannosyl-diacetylchitobiosyldiphosphodolichol -> H+ + Dolichol phosphate + (alpha-D-Glucosyl)2-(alpha-D-mannosyl)8-beta-D-mannosyl-diacetylchitobiosyldiphosphodolichol in the cytosol. dolichyl-P-Glc:Glc1Man9GlcNAc2-PP-dolichol alpha-1,3-glucosyltransferase, encoded by algn-8 [WBGene00007464]. GENE_LIST: C08H9.3
Equation: [c] : dolglcp + g1m8mpdol = dolp + g2m8mpdol + h
- Dolichyl beta-D-glucosyl phosphate + (alpha-D-Glucosyl)2-(alpha-D-mannosyl)8-beta-D-mannosyl-diacetylchitobiosyldiphosphodolichol -> H+ + Dolichol phosphate + (alpha-D-Glucosyl)3-(alpha-D-mannosyl)8-beta-D-mannosyl-diacetylchitobiosyldiphosphodolichol in the cytosol. dolichyl-P-Glc:Glc2Man9GlcNAc2-PP-dolichol alpha-1,2-glucosyltransferase, encoded by algn-10 [WBGene00007043]. GENE_LIST: tag-179
Equation: [c] : dolglcp + g2m8mpdol = dolp + g3m8mpdol + h
- protein-linked asparagine residue (N-glycosylation site) + (alpha-D-Glucosyl)3-(alpha-D-mannosyl)8-beta-D-mannosyl-diacetylchitobiosyldiphosphodolichol -> H+ + (alpha-D-Glucosyl)3-(alpha-D-mannosyl)8-beta-D-mannosyl-diacetylchitobiosyl-L-asparagine (protein) + dolichyl diphosphate in the cytosol. dolichyl-diphosphooligosaccharide-protein glycotransferase, encoded by stt-3 [WBGene00020437]. GENE_LIST: stt-3
Equation: [c] : Asn-X-Ser/Thr + g3m8mpdol = doldp + g3m8masn + h
- H2O + (alpha-D-Glucosyl)3-(alpha-D-mannosyl)8-beta-D-mannosyl-diacetylchitobiosyl-L-asparagine (protein) -> Beta-D-glucose + (alpha-D-Glucosyl)2-(alpha-D-mannosyl)8-beta-D-mannosyl-diacetylchitobiosyl-L-asparagine (protein) in the cytosol. mannosyl-oligosaccharide glucosidase, encoded by mogs-1 [WBGene00008775]. GENE_LIST: mogs-1
Equation: [c] : g3m8masn + h2o = g2m8masn + glc-D
- H2O + (alpha-D-Glucosyl)2-(alpha-D-mannosyl)8-beta-D-mannosyl-diacetylchitobiosyl-L-asparagine (protein) -> Beta-D-glucose + (alpha-D-Glucosyl)-(alpha-D-mannosyl)8-beta-D-mannosyl-diacetylchitobiosyl-L-asparagine (protein) in the cytosol. glucan 1,3-alpha-glucosidase (acting on g2m8masn), encoded by aagr-3 [WBGene00009583] or aagr-4 [WBGene00018682]. GENE_LIST: aagr-4; aagr-3
Equation: [c] : g2m8masn + h2o = g1m8masn + glc-D
- H2O + (alpha-D-Glucosyl)-(alpha-D-mannosyl)8-beta-D-mannosyl-diacetylchitobiosyl-L-asparagine (protein) -> Beta-D-glucose + (alpha-D-mannosyl)8-beta-D-mannosyl-diacetylchitobiosyl-L-asparagine (protein) in the cytosol. glucan 1,3-alpha-glucosidase (acting on g1m8masn), encoded by aagr-3 [WBGene00009583] or aagr-4 [WBGene00018682]. GENE_LIST: aagr-4; aagr-3
Equation: [c] : g1m8masn + h2o = glc-D + m8masn
- 4 H2O + (alpha-D-mannosyl)8-beta-D-mannosyl-diacetylchitobiosyl-L-asparagine (protein) -> 4 D-Mannose + (alpha-D-mannosyl)4-beta-D-mannosyl-diacetylchitobiosyl-L-asparagine (protein) in the cytosol. mannosyl-oligosaccharide 1,2-alpha-mannosidase, encoded by mans-1 [WBGene00008411] or mans-2 [WBGene00008258] or mans-3 [WBGene00020197] or mans-4 [WBGene00013881]. GENE_LIST: mans-4; mans-2; mans-3; mans-1
Equation: [c] : m8masn + (4) h2o = m4masn + (4) man
- UDP-N-acetyl-D-glucosamine + (alpha-D-mannosyl)4-beta-D-mannosyl-diacetylchitobiosyl-L-asparagine (protein) -> H+ + UDP + (N-acetyl-D-glucosaminyl-(alpha-D-mannosyl)4-beta-D-mannosyl-diacetylchitobiosyl)-L-asparagine (protein) in the cytosol. alpha-1,3-mannosyl-glycoprotein 2-beta-N-acetylglucosaminyltransferase, encoded by gly-12 [WBGene00001637] or gly-13 [WBGene00001638] or gly-14 [WBGene00001639]. GENE_LIST: gly-14; gly-12; gly-13
Equation: [c] : m4masn + uacgam = h + nm4masn + udp
- H2O + (N-acetyl-D-glucosaminyl-(alpha-D-mannosyl)4-beta-D-mannosyl-diacetylchitobiosyl)-L-asparagine (protein) -> D-Mannose + M4Gn3 in the cytosol. mannosyl-oligosaccharide 1,3-1,6-alpha-mannosidase (acting on nm4masn), encoded by aman-2 [WBGene00010284]. GENE_LIST: aman-2
Equation: [c] : h2o + nm4masn = man + nm3masn
- H2O + M4Gn3 -> D-Mannose + (N-acetyl-D-glucosaminyl-(alpha-D-mannosyl)2-beta-D-mannosyl-diacetylchitobiosyl)-L-asparagine (protein) in the cytosol. mannosyl-oligosaccharide 1,3-1,6-alpha-mannosidase (acting on nm3masn), encoded by aman-2 [WBGene00010284]. GENE_LIST: aman-2
Equation: [c] : h2o + nm3masn = man + nm2masn
- UDP-N-acetyl-D-glucosamine + (N-acetyl-D-glucosaminyl-(alpha-D-mannosyl)2-beta-D-mannosyl-diacetylchitobiosyl)-L-asparagine (protein) -> H+ + UDP + ((N-acetyl-D-glucosaminyl)2-(alpha-D-mannosyl)2-beta-D-mannosyl-diacetylchitobiosyl)-L-asparagine (protein) in the cytosol. alpha-1,6-mannosyl-glycoprotein 2-beta-N-acetylglucosaminyltransferase, encoded by gly-20 [WBGene00001645]. GENE_LIST: gly-20
Equation: [c] : nm2masn + uacgam = h + n2m2masn + udp
- GDP-L-fucose + ((N-acetyl-D-glucosaminyl)2-(alpha-D-mannosyl)2-beta-D-mannosyl-diacetylchitobiosyl)-L-asparagine (protein) -> H+ + GDP + N4-{N-Acetyl-beta-D-glucosaminyl-(1,2)-alpha-D-mannosyl-(1,3)-[N-acetyl-beta-D-glucosaminyl-(1,2)-alpha-D-mannosyl-(1,6)]-beta-D-mannosyl-(1,4)-N-acetyl-beta-D-glucosaminyl-(1,4)-[alpha-L-fucosyl-(1,6)]-N-acetyl-beta-D-glucosaminyl}asparagine in the cytosol. glycoprotein 6-alpha-L-fucosyltransferase (acting on n2m2masn), encoded by fut-8 [WBGene00001508]. GENE_LIST: fut-8
Equation: [c] : gdpfuc + n2m2masn = fn2m2masn + gdp + h
- 2 UDPgalactose + N4-{N-Acetyl-beta-D-glucosaminyl-(1,2)-alpha-D-mannosyl-(1,3)-[N-acetyl-beta-D-glucosaminyl-(1,2)-alpha-D-mannosyl-(1,6)]-beta-D-mannosyl-(1,4)-N-acetyl-beta-D-glucosaminyl-(1,4)-[alpha-L-fucosyl-(1,6)]-N-acetyl-beta-D-glucosaminyl}asparagine -> 2 H+ + 2 UDP + {[galactosyl-(1,4)-N-Acetyl-glucosaminyl-(1,2)-mannosyl-(1,3)-],[N-acetyl-glucosaminyl-(1,2)-mannosyl-(1,6)-]mannosyl-(1,4)-N-acetyl-glucosaminyl-(1,4)-[fucosyl-(1,6)]-N-acetyl-glucosaminyl}asparagine in the cytosol. UDP-galactose:N-acetyl-beta-D-glucosaminylglycopeptide beta-1,4-galactosyltransferase, encoded by bre-4 [WBGene00000269]. GENE_LIST: bre-4
Equation: [c] : fn2m2masn + (2) udpgal = (2) h + l2fn2m2masn + (2) udp
- {[galactosyl-(1,4)-N-Acetyl-glucosaminyl-(1,2)-mannosyl-(1,3)-],[N-acetyl-glucosaminyl-(1,2)-mannosyl-(1,6)-]mannosyl-(1,4)-N-acetyl-glucosaminyl-(1,4)-[fucosyl-(1,6)]-N-acetyl-glucosaminyl}asparagine -> in the cytosol. l2fn2m2masn demand, encoded by NA. GENE_LIST:
Equation: l2fn2m2masn[c] =
- GDP-L-fucose + (N-acetyl-D-glucosaminyl-(alpha-D-mannosyl)2-beta-D-mannosyl-diacetylchitobiosyl)-L-asparagine (protein) -> H+ + GDP + MGnFuc in the cytosol. glycoprotein 6-alpha-L-fucosyltransferase (acting on nm2masn), encoded by fut-8 [WBGene00001508]. GENE_LIST: fut-8
Equation: [c] : gdpfuc + nm2masn = fnm2masn + gdp + h
- H2O + MGnFuc -> N-Acetyl-D-glucosamine + MMFuc in the cytosol. beta-N-acetylglucosaminidase (acting on fnm2masn), encoded by hex-2 [WBGene00015767] or hex-3 [WBGene00012663] or hex-4 [WBGene00021766] or hex-5 [WBGene00013497]. GENE_LIST: hex-5; hex-4; hex-3; hex-2
Equation: [c] : fnm2masn + h2o = fm2masn + acgam
- H2O + (N-acetyl-D-glucosaminyl-(alpha-D-mannosyl)2-beta-D-mannosyl-diacetylchitobiosyl)-L-asparagine (protein) -> N-Acetyl-D-glucosamine + MM in the cytosol. beta-N-acetylglucosaminidase (acting on nm2masn), encoded by hex-2 [WBGene00015767] or hex-3 [WBGene00012663] or hex-4 [WBGene00021766] or hex-5 [WBGene00013497]. GENE_LIST: hex-5; hex-4; hex-3; hex-2
Equation: [c] : nm2masn + h2o = m2masn + acgam
- H2O + M4Gn3 -> N-Acetyl-D-glucosamine + M4Gn2 in the cytosol. beta-N-acetylglucosaminidase (acting on nm3masn), encoded by hex-2 [WBGene00015767] or hex-3 [WBGene00012663] or hex-4 [WBGene00021766] or hex-5 [WBGene00013497]. GENE_LIST: hex-5; hex-4; hex-3; hex-2
Equation: [c] : nm3masn + h2o = m3masn + acgam
- Dolichyl phosphate D-mannose + (alpha-D-Mannosyl)5-beta-D-mannosyl-diacetylchitobiosyldiphosphodolichol -> H+ + Dolichol phosphate + (alpha-D-Mannosyl)6-beta-D-mannosyl-diacetylchitobiosyldiphosphodolichol in the cytosol. dolichyl-phosphate-mannose-glycolipid alpha-mannosyltransferase (6man to 7man), encoded by algn-9 [WBGene00007556]. GENE_LIST: C14A4.3
Equation: [c] : dolmanp + m5mpdol = dolp + h + m6mpdol
- Dolichyl phosphate D-mannose + (alpha-D-Mannosyl)6-beta-D-mannosyl-diacetylchitobiosyldiphosphodolichol -> H+ + Dolichol phosphate + (alpha-D-Mannosyl)7-beta-D-mannosyl-diacetylchitobiosyldiphosphodolichol in the cytosol. dolichyl-phosphate-mannose-glycolipid alpha-mannosyltransferase (7man to 8man), encoded by algn-12 [WBGene00022629]. GENE_LIST: ZC513.5
Equation: [c] : dolmanp + m6mpdol = dolp + h + m7mpdol
- Dolichyl phosphate D-mannose + (alpha-D-Mannosyl)7-beta-D-mannosyl-diacetylchitobiosyldiphosphodolichol -> H+ + Dolichol phosphate + (alpha-D-Mannosyl)8-beta-D-mannosyl-diacetylchitobiosyldiphosphodolichol in the cytosol. dolichyl-phosphate-mannose-glycolipid alpha-mannosyltransferase (8man to 9man), encoded by algn-9 [WBGene00007556]. GENE_LIST: C14A4.3
Equation: [c] : dolmanp + m7mpdol = dolp + h + m8mpdol
- L-Asparagine -> protein-linked asparagine residue (N-glycosylation site) in the cytosol. synthesis of peptide with asparagine, encoded by NA. GENE_LIST:
Equation: [c] : asn-L = Asn-X-Ser/Thr

Genes: NA, algn-5, algn-1, algn-2, stt-3, mogs-1, aagr-3, aagr-4, mans-1, mans-2, mans-3, mans-4, gly-12, gly-13, gly-14, gly-20, fut-8, bre-4, algn-3, algn-9, algn-12, algn-6, algn-8, algn-10, algn-11, aman-2, hex-2, hex-3, hex-4, hex-5

Subsystem: N-Glycan biosynthesis